Pathway: Biosynthesis of secondary metabolites - Methylobacterium phyllosphaerae (part 1 of 3)
KEGG pathway mphy01110
Organism: Methylobacterium phyllosphaerae (Prokaryotes > Bacteria > Alphaproteobacteria > Methylobacterium)
Derived from the reference map by orthology, which does not show that the pathway is active here.
Class: Pathway map

Valine/isoleucine biosynthesis, pyruvate => valine / 2-oxobutanoate => isoleucine (module M00019, complete in this genome)
Step 1: Pyruvate <=> (S)-2-Acetolactate. (S)-2-Acetolactate + CO2 <=> 2 Pyruvate (R00226, EC 2.2.1.6). Catalysed by acetolactate synthase I/II/III large subunit: MCBMB27_00494, MCBMB27_01718, MCBMB27_02016, MCBMB27_04619; acetolactate synthase I/III small subunit: MCBMB27_04620.
Step 2: (S)-2-Acetolactate <=> 3-Hydroxy-3-methyl-2-oxobutanoic acid (R05071, EC 1.1.1.86). Catalysed by ketol-acid reductoisomerase: MCBMB27_04625.
Step 3: 3-Hydroxy-3-methyl-2-oxobutanoic acid <=> (R)-2,3-Dihydroxy-3-methylbutanoate. (R)-2,3-Dihydroxy-3-methylbutanoate + NADP+ <=> 3-Hydroxy-3-methyl-2-oxobutanoic acid + NADPH + H+ (R04440, EC 1.1.1.86). Catalysed by ketol-acid reductoisomerase: MCBMB27_04625.
- Alternative to steps 2-3: (S)-2-Acetolactate => (R)-2,3-Dihydroxy-3-methylbutanoate. (R)-2,3-Dihydroxy-3-methylbutanoate + NADP+ <=> (S)-2-Acetolactate + NADPH + H+ (R04439, EC 1.1.1.86). Catalysed by ketol-acid reductoisomerase: MCBMB27_04625.
Step 4: (R)-2,3-Dihydroxy-3-methylbutanoate <=> 3-Methyl-2-oxobutanoic acid. (R)-2,3-Dihydroxy-3-methylbutanoate <=> 3-Methyl-2-oxobutanoic acid + H2O (R04441, EC 4.2.1.9). Catalysed by dihydroxy-acid dehydratase: MCBMB27_02288, MCBMB27_02365.
Step 5: 3-Methyl-2-oxobutanoic acid <=> L-Valine. L-Valine + 2-Oxoglutarate <=> 3-Methyl-2-oxobutanoic acid + L-Glutamate (R01214, EC 2.6.1.42). Catalysed by branched-chain amino acid aminotransferase: MCBMB27_04885.
Step 6: New starting compound: 2-Oxobutanoate <=> (S)-2-Aceto-2-hydroxybutanoate. Pyruvate + 2-Oxobutanoate <=> (S)-2-Aceto-2-hydroxybutanoate + CO2 (R08648, EC 2.2.1.6). Catalysed by acetolactate synthase I/II/III large subunit: MCBMB27_00494, MCBMB27_01718, MCBMB27_02016, MCBMB27_04619; acetolactate synthase I/III small subunit: MCBMB27_04620.
Step 7: (S)-2-Aceto-2-hydroxybutanoate <=> (R)-3-Hydroxy-3-methyl-2-oxopentanoate (R05069, EC 1.1.1.86). Catalysed by ketol-acid reductoisomerase: MCBMB27_04625.
Step 8: (R)-3-Hydroxy-3-methyl-2-oxopentanoate <=> (R)-2,3-Dihydroxy-3-methylpentanoate. (R)-2,3-Dihydroxy-3-methylpentanoate + NADP+ <=> (R)-3-Hydroxy-3-methyl-2-oxopentanoate + NADPH + H+ (R05068, EC 1.1.1.86). Catalysed by ketol-acid reductoisomerase: MCBMB27_04625.
Step 9: (R)-2,3-Dihydroxy-3-methylpentanoate <=> (S)-3-Methyl-2-oxopentanoic acid. (R)-2,3-Dihydroxy-3-methylpentanoate <=> (S)-3-Methyl-2-oxopentanoic acid + H2O (R05070, EC 4.2.1.9). Catalysed by dihydroxy-acid dehydratase: MCBMB27_02288, MCBMB27_02365.
Step 10: (S)-3-Methyl-2-oxopentanoic acid <=> L-Isoleucine. L-Isoleucine + 2-Oxoglutarate <=> (S)-3-Methyl-2-oxopentanoic acid + L-Glutamate (R02199, EC 2.6.1.42). Catalysed by branched-chain amino acid aminotransferase: MCBMB27_04885.

Histidine biosynthesis, PRPP => histidine (module M00026, complete in this genome)
Step 1: 5-Phospho-alpha-D-ribose 1-diphosphate <=> 1-(5-Phospho-D-ribosyl)-ATP. 1-(5-Phospho-D-ribosyl)-ATP + Diphosphate <=> ATP + 5-Phospho-alpha-D-ribose 1-diphosphate (R01071, EC 2.4.2.17). Catalysed by ATP phosphoribosyltransferase: MCBMB27_03798; ATP phosphoribosyltransferase regulatory subunit: MCBMB27_03797.
Step 2: 1-(5-Phospho-D-ribosyl)-ATP <=> Phosphoribosyl-AMP. 1-(5-Phospho-D-ribosyl)-ATP + H2O <=> Phosphoribosyl-AMP + Diphosphate (R04035, EC 3.6.1.31). Catalysed by phosphoribosyl-ATP pyrophosphohydrolase: MCBMB27_00604.
Step 3: Phosphoribosyl-AMP <=> 5-(5-Phospho-D-ribosylaminoformimino)-1-(5-phosphoribosyl)-imidazole-4-carboxamide. Phosphoribosyl-AMP + H2O <=> 5-(5-Phospho-D-ribosylaminoformimino)-1-(5-phosphoribosyl)-imidazole-4-carboxamide (R04037, EC 3.5.4.19). Catalysed by phosphoribosyl-AMP cyclohydrolase: MCBMB27_04154.
Step 4: 5-(5-Phospho-D-ribosylaminoformimino)-1-(5-phosphoribosyl)-imidazole-4-carboxamide <=> N-(5'-Phospho-D-1'-ribulosylformimino)-5-amino-1-(5''-phospho-D-ribosyl)-4-imidazolecarboxamide (R04640, EC 5.3.1.16). Catalysed by phosphoribosylformimino-5-aminoimidazole carboxamide ribotide isomerase: MCBMB27_05650; phosphoribosyl isomerase A: MCBMB27_00559.
Step 5: N-(5'-Phospho-D-1'-ribulosylformimino)-5-amino-1-(5''-phospho-D-ribosyl)-4-imidazolecarboxamide <=> D-erythro-1-(Imidazol-4-yl)glycerol 3-phosphate. N-(5'-Phospho-D-1'-ribulosylformimino)-5-amino-1-(5''-phospho-D-ribosyl)-4-imidazolecarboxamide + L-Glutamine <=> D-erythro-1-(Imidazol-4-yl)glycerol 3-phosphate + 1-(5'-Phosphoribosyl)-5-amino-4-imidazolecarboxamide + L-Glutamate (R04558, EC 4.3.2.10). Catalysed by imidazole glycerol-phosphate synthase subunit HisF: MCBMB27_05651; imidazole glycerol-phosphate synthase subunit HisH: MCBMB27_05649.
Step 6: D-erythro-1-(Imidazol-4-yl)glycerol 3-phosphate <=> 3-(Imidazol-4-yl)-2-oxopropyl phosphate. D-erythro-1-(Imidazol-4-yl)glycerol 3-phosphate <=> 3-(Imidazol-4-yl)-2-oxopropyl phosphate + H2O (R03457, EC 4.2.1.19). Catalysed by imidazoleglycerol-phosphate dehydratase: MCBMB27_05647.
Step 7: 3-(Imidazol-4-yl)-2-oxopropyl phosphate <=> L-Histidinol phosphate. L-Histidinol phosphate + 2-Oxoglutarate <=> 3-(Imidazol-4-yl)-2-oxopropyl phosphate + L-Glutamate (R03243, EC 2.6.1.9). Catalysed by histidinol-phosphate aminotransferase: MCBMB27_01496.
Step 8: L-Histidinol phosphate <=> L-Histidinol. L-Histidinol phosphate + H2O <=> L-Histidinol + Orthophosphate (R03013, EC 3.1.3.15). Catalysed by histidinol-phosphatase: MCBMB27_01743, MCBMB27_04239.
Step 9: L-Histidinol <=> L-Histidinal. L-Histidinol + NAD+ <=> L-Histidinal + NADH + H+ (R03012, EC 1.1.1.23). Catalysed by histidinol dehydrogenase: MCBMB27_02998.
Step 10: L-Histidinal <=> L-Histidine. L-Histidinal + H2O + NAD+ <=> L-Histidine + NADH + H+ (R01163, EC 1.1.1.23). Catalysed by histidinol dehydrogenase: MCBMB27_02998.

Tryptophan biosynthesis, chorismate => tryptophan (module M00023, complete in this genome)
Step 1: Chorismate <=> Anthranilate. Chorismate + Ammonia <=> Anthranilate + Pyruvate + H2O (R00985, EC 4.1.3.27). Catalysed by anthranilate synthase component I: MCBMB27_02515; anthranilate synthase component II: MCBMB27_02514. Alternatively: Chorismate + L-Glutamine <=> Anthranilate + Pyruvate + L-Glutamate (R00986, EC 4.1.3.27). Catalysed by anthranilate synthase component I: MCBMB27_02515; anthranilate synthase component II: MCBMB27_02514.
Step 2: Anthranilate <=> N-(5-Phospho-D-ribosyl)anthranilate. N-(5-Phospho-D-ribosyl)anthranilate + Diphosphate <=> Anthranilate + 5-Phospho-alpha-D-ribose 1-diphosphate (R01073, EC 2.4.2.18). Catalysed by anthranilate phosphoribosyltransferase: MCBMB27_02513.
Step 3: N-(5-Phospho-D-ribosyl)anthranilate <=> 1-(2-Carboxyphenylamino)-1-deoxy-D-ribulose 5-phosphate (R03509, EC 5.3.1.24). Catalysed by phosphoribosylanthranilate isomerase: MCBMB27_02057; phosphoribosyl isomerase A: MCBMB27_00559.
Step 4: 1-(2-Carboxyphenylamino)-1-deoxy-D-ribulose 5-phosphate <=> Indoleglycerol phosphate. 1-(2-Carboxyphenylamino)-1-deoxy-D-ribulose 5-phosphate <=> Indoleglycerol phosphate + CO2 + H2O (R03508, EC 4.1.1.48). Catalysed by indole-3-glycerol phosphate synthase: MCBMB27_02512.
Step 5: Indoleglycerol phosphate <=> L-Tryptophan. L-Serine + Indoleglycerol phosphate <=> L-Tryptophan + D-Glyceraldehyde 3-phosphate + H2O (R02722, EC 4.2.1.20). Catalysed by tryptophan synthase alpha chain: MCBMB27_02872; tryptophan synthase beta chain: MCBMB27_01493.

Threonine biosynthesis, aspartate => homoserine => threonine (module M00018, complete in this genome)
Step 1: L-Aspartate <=> 4-Phospho-L-aspartate. ATP + L-Aspartate <=> ADP + 4-Phospho-L-aspartate (R00480, EC 2.7.2.4). Catalysed by aspartate kinase: MCBMB27_05119.
Step 2: 4-Phospho-L-aspartate <=> L-Aspartate 4-semialdehyde. L-Aspartate 4-semialdehyde + Orthophosphate + NADP+ <=> 4-Phospho-L-aspartate + NADPH + H+ (R02291, EC 1.2.1.11). Catalysed by aspartate-semialdehyde dehydrogenase: MCBMB27_05105.
Step 3: L-Aspartate 4-semialdehyde <=> L-Homoserine. L-Homoserine + NAD+ <=> L-Aspartate 4-semialdehyde + NADH + H+ (R01773, EC 1.1.1.3). Catalysed by homoserine dehydrogenase: MCBMB27_02360. Alternatively: L-Homoserine + NADP+ <=> L-Aspartate 4-semialdehyde + NADPH + H+ (R01775, EC 1.1.1.3). Catalysed by homoserine dehydrogenase: MCBMB27_02360.
Step 4: L-Homoserine <=> O-Phospho-L-homoserine. ATP + L-Homoserine <=> ADP + O-Phospho-L-homoserine (R01771, EC 2.7.1.39). Catalysed by homoserine kinase type II: MCBMB27_03832.
Step 5: O-Phospho-L-homoserine <=> L-Threonine. O-Phospho-L-homoserine + H2O <=> L-Threonine + Orthophosphate (R01466, EC 4.2.3.1). Catalysed by threonine synthase: MCBMB27_01185, MCBMB27_01227.

Lycopene biosynthesis, geranylgeranyl-PP => lycopene (module M00097, complete in this genome)
Step 1: Geranylgeranyl diphosphate <=> Prephytoene diphosphate. 2 Geranylgeranyl diphosphate <=> Diphosphate + Prephytoene diphosphate (R02065, EC 2.5.1.32). Catalysed by 15-cis-phytoene synthase: MCBMB27_01892, MCBMB27_02282.
Step 2: Prephytoene diphosphate <=> 15-cis-Phytoene. Prephytoene diphosphate <=> Diphosphate + 15-cis-Phytoene (R04218, EC 2.5.1.32). Catalysed by 15-cis-phytoene synthase: MCBMB27_01892, MCBMB27_02282.
Step 3: 15-cis-Phytoene <=> 15,9'-dicis-Phytofluene. Reaction R09653. No gene is listed for this step.
Step 4: 15,9'-dicis-Phytofluene <=> 9,15,9'-tricis-zeta-Carotene. Reaction R09654. No gene is listed for this step.
Step 5: 9,15,9'-tricis-zeta-Carotene <=> 9,9'-dicis-zeta-Carotene. Reaction R09655. No gene is listed for this step.
Step 6: 9,9'-dicis-zeta-Carotene <=> 7,9,9'-tricis-Neurosporene. Reaction R09656. No gene is listed for this step.
Step 7: 7,9,9'-tricis-Neurosporene <=> 7,9,7',9'-tetracis-Lycopene. Reaction R09658. No gene is listed for this step.
Step 8: 7,9,7',9'-tetracis-Lycopene <=> Lycopene. Reaction R07512. No gene is listed for this step.
Step 9: From the product of step 2: 15-cis-Phytoene <=> all-trans-Phytofluene. 15-cis-Phytoene + Acceptor <=> all-trans-Phytofluene + Reduced acceptor (R09692, EC 1.3.99.28, 1.3.99.29, 1.3.99.31). Catalysed by phytoene desaturase: MCBMB27_02283, MCBMB27_04482.
Step 10: all-trans-Phytofluene <=> all-trans-zeta-Carotene. all-trans-Phytofluene + Acceptor <=> all-trans-zeta-Carotene + Reduced acceptor (R04787, EC 1.3.99.28, 1.3.99.29, 1.3.99.31). Catalysed by phytoene desaturase: MCBMB27_02283, MCBMB27_04482.
Step 11: all-trans-zeta-Carotene <=> all-trans-Neurosporene. all-trans-zeta-Carotene + Reduced acceptor + Oxygen <=> all-trans-Neurosporene + 2 H2O + Acceptor (R04798, EC 1.3.99.26, 1.3.99.28, 1.3.99.31). Catalysed by phytoene desaturase: MCBMB27_02283, MCBMB27_04482.
Step 12: all-trans-Neurosporene <=> Lycopene. all-trans-Neurosporene + Reduced acceptor + Oxygen <=> Lycopene + Acceptor + 2 H2O (R04800, EC 1.3.99.26, 1.3.99.31). Catalysed by phytoene desaturase: MCBMB27_02283, MCBMB27_04482.

Spirilloxanthin biosynthesis, bacteria, lycopene => spirilloxanthin (module M01039, complete in this genome)
Step 1: Lycopene <=> 1-Hydroxy-1,2-dihydrolycopene. Lycopene + H2O <=> 1-Hydroxy-1,2-dihydrolycopene (R07519, EC 4.2.1.131). Catalysed by carotenoid 1,2-hydratase: MCBMB27_02264.
Step 2: 1-Hydroxy-1,2-dihydrolycopene <=> 3,4-Dehydrorhodopin. 1-Hydroxy-1,2-dihydrolycopene + Acceptor <=> 3,4-Dehydrorhodopin + Reduced acceptor (R07520, EC 1.3.99.27). Catalysed by 1-hydroxycarotenoid 3,4-desaturase: MCBMB27_02263.
Step 3: 3,4-Dehydrorhodopin <=> Anhydrorhodovibrin. 3,4-Dehydrorhodopin + S-Adenosyl-L-methionine <=> Anhydrorhodovibrin + S-Adenosyl-L-homocysteine (R07521, EC 2.1.1.210). Catalysed by demethylspheroidene O-methyltransferase: MCBMB27_02261.
Step 4: Anhydrorhodovibrin <=> Rhodovibrin. Anhydrorhodovibrin + H2O <=> Rhodovibrin (R07522, EC 4.2.1.131). Catalysed by carotenoid 1,2-hydratase: MCBMB27_02264.
Step 5: Rhodovibrin <=> Hydroxyspirilloxanthin (R07523, EC 1.3.99.27). Catalysed by 1-hydroxycarotenoid 3,4-desaturase: MCBMB27_02263.
Step 6: Hydroxyspirilloxanthin <=> Spirilloxanthin. Hydroxyspirilloxanthin + S-Adenosyl-L-methionine <=> Spirilloxanthin + S-Adenosyl-L-homocysteine (R07524, EC 2.1.1.210). Catalysed by demethylspheroidene O-methyltransferase: MCBMB27_02261.

Leucine biosynthesis, 2-oxoisovalerate => 2-oxoisocaproate (module M00432, complete in this genome)
Step 1: 3-Methyl-2-oxobutanoic acid + Acetyl-CoA <=> alpha-Isopropylmalate. alpha-Isopropylmalate + CoA <=> Acetyl-CoA + 3-Methyl-2-oxobutanoic acid + H2O (R01213, EC 2.3.3.13). Catalysed by 2-isopropylmalate synthase: MCBMB27_02108.
Step 2: alpha-Isopropylmalate <=> (2R,3S)-3-Isopropylmalate. alpha-Isopropylmalate <=> 2-Isopropylmaleate + H2O (R03968, EC 4.2.1.33). Catalysed by 3-isopropylmalate/(R)-2-methylmalate dehydratase large subunit: MCBMB27_00357; 3-isopropylmalate/(R)-2-methylmalate dehydratase small subunit: MCBMB27_00558. Then: (2R,3S)-3-Isopropylmalate <=> 2-Isopropylmaleate + H2O (R04001, EC 4.2.1.33). Catalysed by 3-isopropylmalate/(R)-2-methylmalate dehydratase large subunit: MCBMB27_00357; 3-isopropylmalate/(R)-2-methylmalate dehydratase small subunit: MCBMB27_00558.
Step 3: (2R,3S)-3-Isopropylmalate => 4-Methyl-2-oxopentanoate. (2R,3S)-3-Isopropylmalate + NAD+ <=> (2S)-2-Isopropyl-3-oxosuccinate + NADH + H+ (R04426, EC 1.1.1.85). Catalysed by 3-isopropylmalate dehydrogenase: MCBMB27_02111. Then: 4-Methyl-2-oxopentanoate + CO2 <=> (2S)-2-Isopropyl-3-oxosuccinate (R01652). Non-enzymatic.

dTDP-L-Rha biosynthesis, Glc-1P => dTDP-L-Rha (module M00793, complete in this genome)
Step 1: D-Glucose 1-phosphate <=> dTDP-glucose. dTTP + D-Glucose 1-phosphate <=> Diphosphate + dTDP-glucose (R02328, EC 2.7.7.24). Catalysed by glucose-1-phosphate thymidylyltransferase: MCBMB27_01992.
Step 2: dTDP-glucose <=> dTDP-4-oxo-6-deoxy-D-glucose. dTDP-glucose <=> dTDP-4-oxo-6-deoxy-D-glucose + H2O (R06513, EC 4.2.1.46). Catalysed by dTDP-glucose 4,6-dehydratase: MCBMB27_01994.
Step 3: dTDP-4-oxo-6-deoxy-D-glucose <=> dTDP-4-dehydro-beta-L-rhamnose (R06514, EC 5.1.3.13). Catalysed by dTDP-4-dehydrorhamnose 3,5-epimerase: MCBMB27_01995.
Step 4: dTDP-4-dehydro-beta-L-rhamnose <=> dTDP-L-rhamnose. dTDP-L-rhamnose + NADP+ <=> dTDP-4-dehydro-beta-L-rhamnose + NADPH + H+ (R02777, EC 1.1.1.133). Catalysed by dTDP-4-dehydrorhamnose reductase: MCBMB27_01993.

Phenylalanine biosynthesis, chorismate => phenylpyruvate => phenylalanine (module M00024, complete in this genome)
Step 1: Chorismate <=> Prephenate (R01715, EC 5.4.99.5). Catalysed by chorismate mutase: MCBMB27_03100.
Step 2: Prephenate <=> Phenylpyruvate. Prephenate <=> Phenylpyruvate + H2O + CO2 (R01373, EC 4.2.1.51). Catalysed by prephenate dehydratase: MCBMB27_03132.
Step 3: Phenylpyruvate <=> L-Phenylalanine. L-Phenylalanine + 2-Oxoglutarate <=> Phenylpyruvate + L-Glutamate (R00694, EC 2.6.1.57, 2.6.1.9). Catalysed by histidinol-phosphate aminotransferase: MCBMB27_01496; aromatic-amino-acid transaminase: MCBMB27_02894.

Tyrosine biosynthesis, chorismate => arogenate => tyrosine (module M00040, complete in this genome)
Step 1: Chorismate <=> Prephenate. Reaction R01715 (MCBMB27_03100), as in step 1 of module M00024.
Step 2: Prephenate <=> L-Arogenate. Oxaloacetate + L-Arogenate <=> L-Aspartate + Prephenate (R01731, EC 2.6.1.57). Catalysed by aromatic-amino-acid transaminase: MCBMB27_02894.
Step 3: L-Arogenate <=> L-Tyrosine. L-Arogenate + NAD+ <=> L-Tyrosine + CO2 + NADH + H+ (R00732, EC 1.3.1.43). Catalysed by cyclohexadieny/prephenate dehydrogenase: MCBMB27_01495.

Cysteine biosynthesis, serine => cysteine (module M00021, complete in this genome)
Step 1: L-Serine <=> O-Acetyl-L-serine. L-Serine + Acetyl-CoA <=> O-Acetyl-L-serine + CoA (R00586, EC 2.3.1.30). Catalysed by serine O-acetyltransferase: MCBMB27_01057, MCBMB27_03256, MCBMB27_04778, MCBMB27_04779.
Step 2: O-Acetyl-L-serine + Hydrogen sulfide <=> L-Cysteine. O-Acetyl-L-serine + Hydrogen sulfide <=> L-Cysteine + Acetate (R00897, EC 2.5.1.47). Catalysed by cysteine synthase: MCBMB27_00691, MCBMB27_02853.

Riboflavin biosynthesis, plants and bacteria, GTP => riboflavin/FMN/FAD (module M00125, partly present)
Step 1: GTP <=> 2,5-Diamino-6-(5-phospho-D-ribosylamino)pyrimidin-4(3H)-one. GTP + 4 H2O <=> Formate + 2,5-Diamino-6-(5-phospho-D-ribosylamino)pyrimidin-4(3H)-one + 2 Orthophosphate (R00425, EC 3.5.4.25). Catalysed by 3,4-dihydroxy 2-butanone 4-phosphate synthase / GTP cyclohydrolase II: MCBMB27_02198.
Step 2: 2,5-Diamino-6-(5-phospho-D-ribosylamino)pyrimidin-4(3H)-one <=> 5-Amino-6-(5'-phosphoribosylamino)uracil. 2,5-Diamino-6-(5-phospho-D-ribosylamino)pyrimidin-4(3H)-one + H2O <=> 5-Amino-6-(5'-phosphoribosylamino)uracil + Ammonia (R03459, EC 3.5.4.26). Catalysed by diaminohydroxyphosphoribosylaminopyrimidine deaminase / 5-amino-6-(5-phosphoribosylamino)uracil reductase: MCBMB27_03439.
Step 3: 5-Amino-6-(5'-phosphoribosylamino)uracil <=> 5-Amino-6-(5'-phospho-D-ribitylamino)uracil. 5-Amino-6-(5'-phospho-D-ribitylamino)uracil + NADP+ <=> 5-Amino-6-(5'-phosphoribosylamino)uracil + NADPH + H+ (R03458, EC 1.1.1.193). Catalysed by diaminohydroxyphosphoribosylaminopyrimidine deaminase / 5-amino-6-(5-phosphoribosylamino)uracil reductase: MCBMB27_03439.
Step 4: 5-Amino-6-(5'-phospho-D-ribitylamino)uracil <=> 5-Amino-6-(1-D-ribitylamino)uracil. Reaction R07280. No gene is listed for this step.
Step 5: New starting compound: D-Ribulose 5-phosphate <=> L-3,4-Dihydroxybutan-2-one 4-phosphate. D-Ribulose 5-phosphate <=> L-3,4-Dihydroxybutan-2-one 4-phosphate + Formate (R07281, EC 4.1.99.12). Catalysed by 3,4-dihydroxy 2-butanone 4-phosphate synthase / GTP cyclohydrolase II: MCBMB27_02198.
Step 6: 5-Amino-6-(1-D-ribitylamino)uracil + L-3,4-Dihydroxybutan-2-one 4-phosphate <=> 6,7-Dimethyl-8-(D-ribityl)lumazine. 5-Amino-6-(1-D-ribitylamino)uracil + L-3,4-Dihydroxybutan-2-one 4-phosphate <=> 6,7-Dimethyl-8-(D-ribityl)lumazine + 2 H2O + Orthophosphate (R04457, EC 2.5.1.78). Catalysed by 6,7-dimethyl-8-ribityllumazine synthase: MCBMB27_03464.
Step 7: 6,7-Dimethyl-8-(D-ribityl)lumazine <=> Riboflavin. 2 6,7-Dimethyl-8-(D-ribityl)lumazine <=> Riboflavin + 5-Amino-6-(1-D-ribitylamino)uracil (R00066, EC 2.5.1.9). Catalysed by riboflavin synthase: MCBMB27_03440.
Step 8: Riboflavin <=> FMN. ATP + Riboflavin <=> ADP + FMN (R00549, EC 2.7.1.26). Catalysed by riboflavin kinase / FMN adenylyltransferase: MCBMB27_00482.
Step 9: FMN <=> FAD. ATP + FMN <=> Diphosphate + FAD (R00161, EC 2.7.7.2). Catalysed by riboflavin kinase / FMN adenylyltransferase: MCBMB27_00482.

Heme biosynthesis, plants and bacteria, glutamate => heme (module M00121, partly present)
Step 1: L-Glutamate <=> L-Glutamyl-tRNA(Glu). tRNA(Glu) + L-Glutamate + ATP <=> L-Glutamyl-tRNA(Glu) + Diphosphate + AMP (R05578, EC 6.1.1.17). Catalysed by glutamyl-tRNA synthetase: MCBMB27_01624, MCBMB27_04862.
Step 2: L-Glutamyl-tRNA(Glu) <=> (S)-4-Amino-5-oxopentanoate. Reaction R04109. No gene is listed for this step.
Step 3: (S)-4-Amino-5-oxopentanoate <=> 5-Aminolevulinate. 5-Aminolevulinate <=> (S)-4-Amino-5-oxopentanoate (R02272, EC 5.4.3.8). Catalysed by glutamate-1-semialdehyde 2,1-aminomutase: MCBMB27_05325.
Step 4: 5-Aminolevulinate <=> Porphobilinogen. 2 5-Aminolevulinate <=> Porphobilinogen + 2 H2O (R00036, EC 4.2.1.24). Catalysed by porphobilinogen synthase: MCBMB27_04927.
Step 5: Porphobilinogen <=> Hydroxymethylbilane. 4 Porphobilinogen + H2O <=> Hydroxymethylbilane + 4 Ammonia (R00084, EC 2.5.1.61). Catalysed by hydroxymethylbilane synthase: MCBMB27_02280.
Step 6: Hydroxymethylbilane <=> Uroporphyrinogen III. Hydroxymethylbilane <=> Uroporphyrinogen III + H2O (R03165, EC 4.2.1.75). Catalysed by uroporphyrinogen-III synthase: MCBMB27_01669.
Step 7: Uroporphyrinogen III <=> Coproporphyrinogen III. Uroporphyrinogen III <=> Coproporphyrinogen III + 4 CO2 (R03197, EC 4.1.1.37). Catalysed by uroporphyrinogen decarboxylase: MCBMB27_03801.
Step 8: Coproporphyrinogen III <=> Protoporphyrinogen IX. Coproporphyrinogen III + Oxygen <=> Protoporphyrinogen IX + 2 CO2 + 2 H2O (R03220, EC 1.3.3.3). Catalysed by coproporphyrinogen III oxidase: MCBMB27_04184.
Step 9: Protoporphyrinogen IX => Protoporphyrin. Protoporphyrinogen IX + 3 Acceptor <=> Protoporphyrin + 3 Reduced acceptor (R12605, EC 1.3.99.-). Catalysed by protoporphyrinogen IX oxidase: MCBMB27_03800.
Step 10: Protoporphyrin <=> Heme. Protoporphyrin + Fe2+ <=> Heme + 2 H+ (R00310, EC 4.98.1.1). Catalysed by protoporphyrin/coproporphyrin ferrochelatase: MCBMB27_00327.

C5 isoprenoid biosynthesis, non-mevalonate pathway (module M00096, partly present)
Step 1: D-Glyceraldehyde 3-phosphate + Pyruvate <=> 1-Deoxy-D-xylulose 5-phosphate. Pyruvate + D-Glyceraldehyde 3-phosphate <=> 1-Deoxy-D-xylulose 5-phosphate + CO2 (R05636, EC 2.2.1.7). Catalysed by 1-deoxy-D-xylulose-5-phosphate synthase: MCBMB27_02946, MCBMB27_03478.
Step 2: 1-Deoxy-D-xylulose 5-phosphate <=> 2-C-Methyl-D-erythritol 4-phosphate. 2-C-Methyl-D-erythritol 4-phosphate + NADP+ <=> 1-Deoxy-D-xylulose 5-phosphate + NADPH + H+ (R05688, EC 1.1.1.267). Catalysed by 1-deoxy-D-xylulose-5-phosphate reductoisomerase: MCBMB27_02932.
Step 3: 2-C-Methyl-D-erythritol 4-phosphate <=> 4-(Cytidine 5'-diphospho)-2-C-methyl-D-erythritol. 2-C-Methyl-D-erythritol 4-phosphate + CTP <=> 4-(Cytidine 5'-diphospho)-2-C-methyl-D-erythritol + Diphosphate (R05633, EC 2.7.7.60). Catalysed by 2-C-methyl-D-erythritol 4-phosphate cytidylyltransferase / 2-C-methyl-D-erythritol 2,4-cyclodiphosphate synthase: MCBMB27_01778.
Step 4: 4-(Cytidine 5'-diphospho)-2-C-methyl-D-erythritol <=> 2-Phospho-4-(cytidine 5'-diphospho)-2-C-methyl-D-erythritol. 4-(Cytidine 5'-diphospho)-2-C-methyl-D-erythritol + ATP <=> 2-Phospho-4-(cytidine 5'-diphospho)-2-C-methyl-D-erythritol + ADP (R05634, EC 2.7.1.148). Catalysed by 4-diphosphocytidyl-2-C-methyl-D-erythritol kinase: MCBMB27_04649.
Step 5: 2-Phospho-4-(cytidine 5'-diphospho)-2-C-methyl-D-erythritol <=> 2-C-Methyl-D-erythritol 2,4-cyclodiphosphate. 2-Phospho-4-(cytidine 5'-diphospho)-2-C-methyl-D-erythritol <=> 2-C-Methyl-D-erythritol 2,4-cyclodiphosphate + CMP (R05637, EC 4.6.1.12). Catalysed by 2-C-methyl-D-erythritol 4-phosphate cytidylyltransferase / 2-C-methyl-D-erythritol 2,4-cyclodiphosphate synthase: MCBMB27_01778.
Step 6: 2-C-Methyl-D-erythritol 2,4-cyclodiphosphate <=> 1-Hydroxy-2-methyl-2-butenyl 4-diphosphate. 2-C-Methyl-D-erythritol 2,4-cyclodiphosphate + 2 Reduced ferredoxin <=> 1-Hydroxy-2-methyl-2-butenyl 4-diphosphate + H2O + 2 Oxidized ferredoxin (R08689, EC 1.17.7.1). Catalysed by (E)-4-hydroxy-3-methylbut-2-enyl-diphosphate synthase: MCBMB27_03410. Alternatively: 1-Hydroxy-2-methyl-2-butenyl 4-diphosphate + H2O + Oxidized flavodoxin <=> 2-C-Methyl-D-erythritol 2,4-cyclodiphosphate + Reduced flavodoxin (R10859, EC 1.17.7.3). Catalysed by (E)-4-hydroxy-3-methylbut-2-enyl-diphosphate synthase: MCBMB27_03410.
Step 7: 1-Hydroxy-2-methyl-2-butenyl 4-diphosphate <=> Isopentenyl diphosphate. 1-Hydroxy-2-methyl-2-butenyl 4-diphosphate + 2 Reduced ferredoxin + 2 H+ <=> Isopentenyl diphosphate + 2 Oxidized ferredoxin + H2O (R05884, EC 1.17.7.4). Catalysed by 4-hydroxy-3-methylbut-2-en-1-yl diphosphate reductase: MCBMB27_03831.
Step 8: Isopentenyl diphosphate <=> Dimethylallyl diphosphate. Reaction R01123. No gene is listed for this step.

Lysine biosynthesis, DAP aminotransferase pathway, aspartate => lysine (module M00527, partly present)
Step 1: L-Aspartate <=> 4-Phospho-L-aspartate. Reaction R00480 (MCBMB27_05119), as in step 1 of module M00018.
Step 2: 4-Phospho-L-aspartate <=> L-Aspartate 4-semialdehyde. Reaction R02291 (MCBMB27_05105), as in step 2 of module M00018.
Step 3: L-Aspartate 4-semialdehyde <=> (2S,4S)-4-Hydroxy-2,3,4,5-tetrahydrodipicolinate. L-Aspartate 4-semialdehyde + Pyruvate <=> (2S,4S)-4-Hydroxy-2,3,4,5-tetrahydrodipicolinate + H2O (R10147, EC 4.3.3.7). Catalysed by 4-hydroxy-tetrahydrodipicolinate synthase: MCBMB27_00614, MCBMB27_01171, MCBMB27_01513.
Step 4: (2S,4S)-4-Hydroxy-2,3,4,5-tetrahydrodipicolinate <=> 2,3,4,5-Tetrahydrodipicolinate. 2,3,4,5-Tetrahydrodipicolinate + NAD+ + H2O <=> (2S,4S)-4-Hydroxy-2,3,4,5-tetrahydrodipicolinate + NADH + H+ (R04198, EC 1.17.1.8). Catalysed by 4-hydroxy-tetrahydrodipicolinate reductase: MCBMB27_05097. Alternatively: 2,3,4,5-Tetrahydrodipicolinate + NADP+ + H2O <=> (2S,4S)-4-Hydroxy-2,3,4,5-tetrahydrodipicolinate + NADPH + H+ (R04199, EC 1.17.1.8). Catalysed by 4-hydroxy-tetrahydrodipicolinate reductase: MCBMB27_05097.
Step 5: 2,3,4,5-Tetrahydrodipicolinate <=> LL-2,6-Diaminoheptanedioate. Reaction R07613. No gene is listed for this step.
Step 6: LL-2,6-Diaminoheptanedioate <=> meso-2,6-Diaminoheptanedioate (R02735, EC 5.1.1.7). Catalysed by diaminopimelate epimerase: MCBMB27_04633.
Step 7: meso-2,6-Diaminoheptanedioate <=> L-Lysine. meso-2,6-Diaminoheptanedioate <=> L-Lysine + CO2 (R00451, EC 4.1.1.20). Catalysed by diaminopimelate decarboxylase: MCBMB27_03566.

Siroheme biosynthesis, glutamyl-tRNA => siroheme (module M00846, partly present)
Step 1: L-Glutamyl-tRNA(Glu) <=> (S)-4-Amino-5-oxopentanoate. Reaction R04109. No gene is listed for this step.
Step 2: (S)-4-Amino-5-oxopentanoate <=> 5-Aminolevulinate. Reaction R02272 (MCBMB27_05325), as in step 3 of module M00121.
Step 3: 5-Aminolevulinate <=> Porphobilinogen. Reaction R00036 (MCBMB27_04927), as in step 4 of module M00121.
Step 4: Porphobilinogen <=> Hydroxymethylbilane. Reaction R00084 (MCBMB27_02280), as in step 5 of module M00121.
Step 5: Hydroxymethylbilane <=> Uroporphyrinogen III. Reaction R03165 (MCBMB27_01669), as in step 6 of module M00121.
Step 6: Uroporphyrinogen III <=> Precorrin 2. 2 S-Adenosyl-L-methionine + Uroporphyrinogen III <=> 2 S-Adenosyl-L-homocysteine + Precorrin 2 (R03194, EC 2.1.1.107). Catalysed by uroporphyrin-III C-methyltransferase / precorrin-2 dehydrogenase / sirohydrochlorin ferrochelatase: MCBMB27_01911.
Step 7: Precorrin 2 <=> Sirohydrochlorin. Precorrin 2 + NAD+ <=> Sirohydrochlorin + NADH + H+ (R03947, EC 1.3.1.76). Catalysed by uroporphyrin-III C-methyltransferase / precorrin-2 dehydrogenase / sirohydrochlorin ferrochelatase: MCBMB27_01911.
Step 8: Sirohydrochlorin <=> Siroheme. Siroheme + 2 H+ <=> Fe2+ + Sirohydrochlorin (R02864, EC 4.99.1.4). Catalysed by uroporphyrin-III C-methyltransferase / precorrin-2 dehydrogenase / sirohydrochlorin ferrochelatase: MCBMB27_01911.

Shikimate pathway, phosphoenolpyruvate + erythrose-4P => chorismate (module M00022, partly present)
Step 1: Phosphoenolpyruvate + D-Erythrose 4-phosphate <=> 2-Dehydro-3-deoxy-D-arabino-heptonate 7-phosphate. Phosphoenolpyruvate + D-Erythrose 4-phosphate + H2O <=> 2-Dehydro-3-deoxy-D-arabino-heptonate 7-phosphate + Orthophosphate (R01826, EC 2.5.1.54). Catalysed by 3-deoxy-7-phosphoheptulonate synthase: MCBMB27_02137.
Step 2: 2-Dehydro-3-deoxy-D-arabino-heptonate 7-phosphate <=> 3-Dehydroquinate. Reaction R03083. No gene is listed for this step.
Step 3: 3-Dehydroquinate <=> 3-Dehydroshikimate. 3-Dehydroquinate <=> 3-Dehydroshikimate + H2O (R03084, EC 4.2.1.10). Catalysed by 3-dehydroquinate dehydratase II: MCBMB27_04613.
Step 4: 3-Dehydroshikimate <=> Shikimate. Shikimate + NADP+ <=> 3-Dehydroshikimate + NADPH + H+ (R02413, EC 1.1.1.25). Catalysed by shikimate dehydrogenase: MCBMB27_03790.
Step 5: Shikimate <=> Shikimate 3-phosphate. ATP + Shikimate <=> ADP + Shikimate 3-phosphate (R02412, EC 2.7.1.71). Catalysed by shikimate kinase: MCBMB27_00264.
Step 6: Shikimate 3-phosphate <=> 5-O-(1-Carboxyvinyl)-3-phosphoshikimate. Phosphoenolpyruvate + Shikimate 3-phosphate <=> Orthophosphate + 5-O-(1-Carboxyvinyl)-3-phosphoshikimate (R03460, EC 2.5.1.19). Catalysed by 3-phosphoshikimate 1-carboxyvinyltransferase: MCBMB27_04912.
Step 7: 5-O-(1-Carboxyvinyl)-3-phosphoshikimate <=> Chorismate. 5-O-(1-Carboxyvinyl)-3-phosphoshikimate <=> Chorismate + Orthophosphate (R01714, EC 4.2.3.5). Catalysed by chorismate synthase: MCBMB27_02199.

Ubiquinone biosynthesis, prokaryotes, chorismate (+ polyprenyl-PP) => ubiquinol (module M00117, partly present)
Step 1: Chorismate <=> 4-Hydroxybenzoate. Reaction R01302. No gene is listed for this step.
Step 2: 4-Hydroxybenzoate + all-trans-Polyprenyl diphosphate <=> 4-Hydroxy-3-polyprenylbenzoate. all-trans-Polyprenyl diphosphate + 4-Hydroxybenzoate <=> 4-Hydroxy-3-polyprenylbenzoate + Diphosphate (R05000, EC 2.5.1.39). Catalysed by 4-hydroxybenzoate polyprenyltransferase: MCBMB27_04682.
Step 3: 4-Hydroxy-3-polyprenylbenzoate <=> 2-Polyprenylphenol. 2-Polyprenylphenol + CO2 <=> 4-Hydroxy-3-polyprenylbenzoate (R04985, EC 4.1.1.98). Catalysed by flavin prenyltransferase: MCBMB27_05479.
Step 4: 2-Polyprenylphenol <=> 2-Polyprenyl-6-hydroxyphenol. Reaction R08768. No gene is listed for this step.
Step 5: 2-Polyprenyl-6-hydroxyphenol <=> 2-Polyprenyl-6-methoxyphenol. 2-Polyprenyl-6-hydroxyphenol + S-Adenosyl-L-methionine <=> 2-Polyprenyl-6-methoxyphenol + S-Adenosyl-L-homocysteine (R08769, EC 2.1.1.222). Catalysed by 2-polyprenyl-6-hydroxyphenyl methylase / 3-demethylubiquinone-9 3-methyltransferase: MCBMB27_05118.
Step 6: 2-Polyprenyl-6-methoxyphenol <=> 2-Methoxy-6-all-trans-polyprenyl-1,4-benzoquinol. 2-Polyprenyl-6-methoxyphenol + Oxygen <=> 2-Methoxy-6-all-trans-polyprenyl-1,4-benzoquinol + H2O (R12658, EC 1.14.13.-). Catalysed by 2-octaprenyl-6-methoxyphenol hydroxylase: MCBMB27_01307, MCBMB27_03112.
Step 7: 2-Methoxy-6-all-trans-polyprenyl-1,4-benzoquinol <=> 5-Methoxy-2-methyl-3-(all-trans-polyprenyl)benzene-1,4-diol. S-Adenosyl-L-methionine + 2-Methoxy-6-all-trans-polyprenyl-1,4-benzoquinol <=> S-Adenosyl-L-homocysteine + 5-Methoxy-2-methyl-3-(all-trans-polyprenyl)benzene-1,4-diol (R09737, EC 2.1.1.201). Catalysed by demethylmenaquinone methyltransferase / 2-methoxy-6-polyprenyl-1,4-benzoquinol methylase: MCBMB27_02112.
Step 8: 5-Methoxy-2-methyl-3-(all-trans-polyprenyl)benzene-1,4-diol <=> 3-Demethylubiquinol. Reaction R12067. No gene is listed for this step.
Step 9: 3-Demethylubiquinol <=> Ubiquinol. S-Adenosyl-L-methionine + 3-Demethylubiquinol <=> S-Adenosyl-L-homocysteine + Ubiquinol (R12657, EC 2.1.1.64). Catalysed by 2-polyprenyl-6-hydroxyphenyl methylase / 3-demethylubiquinone-9 3-methyltransferase: MCBMB27_05118.

Ornithine-ammonia cycle (module M00978, partly present)
Step 1: Ammonia <=> L-Glutamine. ATP + L-Glutamate + Ammonia <=> ADP + Orthophosphate + L-Glutamine (R00253, EC 6.3.1.2). Catalysed by glutamine synthetase: MCBMB27_04570, MCBMB27_04571.
